A KEGG organism pathway
Organism: Prosthecochloris sp. HL-130-GSB (Prokaryotes > Bacteria > Chlorobiota > Prosthecochloris)
Genes are placed on KEGG's reference pathway by orthology. The organism may not use every step.

Reaction sequence 1 (genes listed for only part of it):
1. L-Glutamate => L-Glutamyl-tRNA(Glu). Reaction R05578. No gene is listed for this step.
2. L-Glutamyl-tRNA(Glu) => (S)-4-Amino-5-oxopentanoate. L-Glutamyl-tRNA(Glu) + NADPH + H+ <=> (S)-4-Amino-5-oxopentanoate + tRNA(Glu) + NADP+ (R04109, EC 1.2.1.70). Catalysed by glutamyl-tRNA reductase: B9H02_03995.
3. (S)-4-Amino-5-oxopentanoate => 5-Aminolevulinate. 5-Aminolevulinate <=> (S)-4-Amino-5-oxopentanoate (R02272, EC 5.4.3.8). Catalysed by glutamate-1-semialdehyde 2,1-aminomutase: B9H02_00875.
4. 5-Aminolevulinate => Porphobilinogen. 2 5-Aminolevulinate <=> Porphobilinogen + 2 H2O (R00036, EC 4.2.1.24). Catalysed by porphobilinogen synthase: B9H02_03960.
5. Porphobilinogen => Hydroxymethylbilane. 4 Porphobilinogen + H2O <=> Hydroxymethylbilane + 4 Ammonia (R00084, EC 2.5.1.61). Catalysed by hydroxymethylbilane synthase: B9H02_03990.
6. Hydroxymethylbilane => Uroporphyrinogen III. Hydroxymethylbilane <=> Uroporphyrinogen III + H2O (R03165, EC 4.2.1.75). Catalysed by uroporphyrinogen-III synthase: B9H02_03985; uroporphyrinogen III methyltransferase / synthase: B9H02_00210.
7. Uroporphyrinogen III => Coproporphyrinogen III. Uroporphyrinogen III <=> Coproporphyrinogen III + 4 CO2 (R03197, EC 4.1.1.37). Catalysed by uroporphyrinogen decarboxylase: B9H02_01125.
8. Coproporphyrinogen III => Protoporphyrinogen IX. Coproporphyrinogen III + 2 S-Adenosyl-L-methionine <=> Protoporphyrinogen IX + 2 CO2 + 2 L-Methionine + 2 5'-Deoxyadenosine (R06895, EC 1.3.98.3). Catalysed by oxygen-independent coproporphyrinogen III oxidase: B9H02_02790.
9. Protoporphyrinogen IX => Protoporphyrin. Protoporphyrinogen IX + 3 Oxygen <=> Protoporphyrin + 3 Hydrogen peroxide (R03222, EC 1.3.3.4). Catalysed by protoporphyrinogen/coproporphyrinogen III oxidase: B9H02_09695.
10. Protoporphyrin => Heme. Protoporphyrin + Fe2+ <=> Heme + 2 H+ (R00310, EC 4.98.1.1). Catalysed by protoporphyrin/coproporphyrin ferrochelatase: B9H02_05210.

Reaction sequence 2 (genes listed for only part of it):
1. Cob(II)yrinate a,c diamide => Adenosyl cobyrinate a,c diamide. 2 ATP + 2 Cob(II)yrinate a,c diamide + [Reduced NADPH---hemoprotein reductase] <=> 2 Triphosphate + 2 Adenosyl cobyrinate a,c diamide + [Oxidized NADPH---hemoprotein reductase] (R12184, EC 2.5.1.17). Catalysed by cob(I)alamin adenosyltransferase: B9H02_05040.
2. Adenosyl cobyrinate a,c diamide => Adenosyl cobyrinate hexaamide. Reaction R05225. No gene is listed for this step.
3. Adenosyl cobyrinate hexaamide => Adenosyl cobinamide. ATP + Adenosyl cobyrinate hexaamide + (R)-1-Aminopropan-2-ol <=> ADP + Orthophosphate + Adenosyl cobinamide (R07302, EC 6.3.1.10). Catalysed by adenosylcobinamide-phosphate synthase: B9H02_05325.
4. Adenosyl cobinamide => Adenosyl cobinamide phosphate. Adenosyl cobinamide + ATP <=> Adenosyl cobinamide phosphate + ADP (R05221, EC 2.7.1.156). Catalysed by adenosylcobinamide kinase / adenosylcobinamide-phosphate guanylyltransferase: B9H02_05370. Alternatively: Adenosyl cobinamide + GTP <=> Adenosyl cobinamide phosphate + GDP (R06558, EC 2.7.1.156). Catalysed by adenosylcobinamide kinase / adenosylcobinamide-phosphate guanylyltransferase: B9H02_05370.
- Alternative to steps 3-4: Adenosyl cobyrinate hexaamide => Adenosyl cobinamide phosphate. Adenosyl cobyrinate hexaamide + D-1-Aminopropan-2-ol O-phosphate + ATP <=> Adenosyl cobinamide phosphate + ADP + Orthophosphate (R06529, EC 6.3.1.10). Catalysed by adenosylcobinamide-phosphate synthase: B9H02_05325.
5. Adenosyl cobinamide phosphate => Adenosine-GDP-cobinamide. Adenosyl cobinamide phosphate + GTP <=> Adenosine-GDP-cobinamide + Diphosphate (R05222, EC 2.7.7.62). Catalysed by adenosylcobinamide kinase / adenosylcobinamide-phosphate guanylyltransferase: B9H02_05370.
6. New starting compound: Dimethylbenzimidazole => N1-(5-Phospho-alpha-D-ribosyl)-5,6-dimethylbenzimidazole. Nicotinate D-ribonucleotide + Dimethylbenzimidazole <=> Nicotinate + N1-(5-Phospho-alpha-D-ribosyl)-5,6-dimethylbenzimidazole + H+ (R04148, EC 2.4.2.21). Catalysed by nicotinate-nucleotide--dimethylbenzimidazole phosphoribosyltransferase: B9H02_05375.
7. N1-(5-Phospho-alpha-D-ribosyl)-5,6-dimethylbenzimidazole => alpha-Ribazole. Reaction R04594. No gene is listed for this step.
8. Adenosine-GDP-cobinamide + alpha-Ribazole => Cobamide coenzyme. Cobamide coenzyme + GMP <=> Adenosine-GDP-cobinamide + alpha-Ribazole (R05223, EC 2.7.8.26). Catalysed by adenosylcobinamide-GDP ribazoletransferase: B9H02_05385.

Reaction sequence 3 (genes listed for only part of it):
1. L-Glutamyl-tRNA(Glu) => (S)-4-Amino-5-oxopentanoate. Reaction R04109 (B9H02_03995), as in step 2 of reaction sequence 1.
2. (S)-4-Amino-5-oxopentanoate => 5-Aminolevulinate. Reaction R02272 (B9H02_00875), as in step 3 of reaction sequence 1.
3. 5-Aminolevulinate => Porphobilinogen. Reaction R00036 (B9H02_03960), as in step 4 of reaction sequence 1.
4. Porphobilinogen => Hydroxymethylbilane. Reaction R00084 (B9H02_03990), as in step 5 of reaction sequence 1.
5. Hydroxymethylbilane => Uroporphyrinogen III. Reaction R03165 (B9H02_03985, B9H02_00210), as in step 6 of reaction sequence 1.
6. Uroporphyrinogen III => Coproporphyrinogen III. Reaction R03197 (B9H02_01125), as in step 7 of reaction sequence 1.
7. Coproporphyrinogen III => Coproporphyrin III. Coproporphyrinogen III + 3 Oxygen <=> Coproporphyrin III + 3 Hydrogen peroxide (R04178, EC 1.3.3.15). Catalysed by protoporphyrinogen/coproporphyrinogen III oxidase: B9H02_09695.
8. Coproporphyrin III => Fe-coproporphyrin III. Fe-coproporphyrin III + 2 H+ <=> Coproporphyrin III + Fe2+ (R11329, EC 4.99.1.9). Catalysed by protoporphyrin/coproporphyrin ferrochelatase: B9H02_05210.
9. Fe-coproporphyrin III => Heme. Reaction R11522. No gene is listed for this step.

Reaction sequence 4 (genes listed for only part of it):
1. L-Glutamyl-tRNA(Glu) => (S)-4-Amino-5-oxopentanoate. Reaction R04109 (B9H02_03995), as in step 2 of reaction sequence 1.
2. (S)-4-Amino-5-oxopentanoate => 5-Aminolevulinate. Reaction R02272 (B9H02_00875), as in step 3 of reaction sequence 1.
3. 5-Aminolevulinate => Porphobilinogen. Reaction R00036 (B9H02_03960), as in step 4 of reaction sequence 1.
4. Porphobilinogen => Hydroxymethylbilane. Reaction R00084 (B9H02_03990), as in step 5 of reaction sequence 1.
5. Hydroxymethylbilane => Uroporphyrinogen III. Reaction R03165 (B9H02_03985, B9H02_00210), as in step 6 of reaction sequence 1.
6. Uroporphyrinogen III => Precorrin 2. 2 S-Adenosyl-L-methionine + Uroporphyrinogen III <=> 2 S-Adenosyl-L-homocysteine + Precorrin 2 (R03194, EC 2.1.1.107). Catalysed by uroporphyrin-III C-methyltransferase: B9H02_04995; uroporphyrinogen III methyltransferase / synthase: B9H02_00210.
7. Precorrin 2 => Sirohydrochlorin. Precorrin 2 + NAD+ <=> Sirohydrochlorin + NADH + H+ (R03947, EC 1.3.1.76). Catalysed by precorrin-2 dehydrogenase: B9H02_00205.
8. Sirohydrochlorin => Siroheme. Reaction R02864. No gene is listed for this step.

Further reactions:
- Cobalt-sirohydrochlorin => Cobalt-factor III. Cobalt-sirohydrochlorin + S-Adenosyl-L-methionine <=> Cobalt-factor III + S-Adenosyl-L-homocysteine (R05808, EC 2.1.1.151). Catalysed by precorrin-2/cobalt-factor-2 C20-methyltransferase: B9H02_05005.
- Cobalt-precorrin 5B => Cobalt-precorrin 6. Cobalt-precorrin 5B + S-Adenosyl-L-methionine <=> Cobalt-precorrin 6 + S-Adenosyl-L-homocysteine (R07773, EC 2.1.1.195). Catalysed by cobalt-precorrin-5B (C1)-methyltransferase: B9H02_05030.
- Cobalt-precorrin 6 => Cobalt-dihydro-precorrin 6. Cobalt-precorrin 6 + NADH + H+ <=> Cobalt-dihydro-precorrin 6 + NAD+ (R05812, EC 1.3.1.106). Catalysed by precorrin-6A/cobalt-precorrin-6A reductase: B9H02_05025.
- Cobalt-dihydro-precorrin 6 => Cobalt-precorrin 7. Cobalt-dihydro-precorrin 6 + S-Adenosyl-L-methionine <=> Cobalt-precorrin 7 + S-Adenosyl-L-homocysteine + CO2 (R07774, EC 2.1.1.196). Catalysed by precorrin-6B C5,15-methyltransferase / cobalt-precorrin-6B C5,C15-methyltransferase: B9H02_05015.
- Cobalt-precorrin 7 => Cobalt-precorrin 8. Cobalt-precorrin 7 + S-Adenosyl-L-methionine <=> Cobalt-precorrin 8 + S-Adenosyl-L-homocysteine (R07775, EC 2.1.1.289). Catalysed by precorrin-6B C5,15-methyltransferase / cobalt-precorrin-6B C5,C15-methyltransferase: B9H02_05015.
- Cobyrinate => Cob(II)yrinate a,c diamide. Cobyrinate + 2 L-Glutamine + 2 ATP + 2 H2O <=> Cob(II)yrinate a,c diamide + 2 L-Glutamate + 2 ADP + 2 Orthophosphate (R05815, EC 6.3.5.11). Catalysed by cobyrinic acid a,c-diamide synthase: B9H02_05045, B9H02_00130.
- Precorrin 2 => Precorrin 3A. S-Adenosyl-L-methionine + Precorrin 2 <=> S-Adenosyl-L-homocysteine + Precorrin 3A + H+ (R03948, EC 2.1.1.130). Catalysed by precorrin-2/cobalt-factor-2 C20-methyltransferase: B9H02_05005.
- Precorrin 6X => Precorrin 6Y. Precorrin 6Y + NADP+ <=> Precorrin 6X + NADPH + H+ (R05150, EC 1.3.1.54). Catalysed by precorrin-6A/cobalt-precorrin-6A reductase: B9H02_05025.
- Precorrin 6Y => Precorrin 8X. 2 S-Adenosyl-L-methionine + Precorrin 6Y <=> 2 S-Adenosyl-L-homocysteine + Precorrin 8X + CO2 (R05149, EC 2.1.1.132). Catalysed by precorrin-6B C5,15-methyltransferase / cobalt-precorrin-6B C5,C15-methyltransferase: B9H02_05015.
- Hydrogenobyrinate => Hydrogenobyrinate a,c diamide. Hydrogenobyrinate + 2 L-Glutamine + 2 ATP + 2 H2O <=> Hydrogenobyrinate a,c diamide + 2 Orthophosphate + 2 L-Glutamate + 2 ADP (R05224, EC 6.3.5.9). Catalysed by cobyrinic acid a,c-diamide synthase: B9H02_05045, B9H02_00130.
- Cob(I)yrinate a,c diamide => Adenosyl cobyrinate a,c diamide. Cob(I)yrinate a,c diamide + ATP <=> Adenosyl cobyrinate a,c diamide + Triphosphate (R05220, EC 2.5.1.17). Catalysed by cob(I)alamin adenosyltransferase: B9H02_05040.
- Uroporphyrinogen I => Coproporphyrinogen I. Uroporphyrinogen I <=> Coproporphyrinogen I + 4 CO2 (R04972, EC 4.1.1.37). Catalysed by uroporphyrinogen decarboxylase: B9H02_01125.
- Protoporphyrin => Magnesium protoporphyrin. ATP + Protoporphyrin + Magnesium cation + H2O <=> ADP + Orthophosphate + Magnesium protoporphyrin + 2 H+ (R03877, EC 6.6.1.1). Catalysed by magnesium chelatase subunit H: B9H02_09895; magnesium chelatase subunit D: B9H02_04495.
- Magnesium protoporphyrin => Magnesium protoporphyrin monomethyl ester. S-Adenosyl-L-methionine + Magnesium protoporphyrin <=> S-Adenosyl-L-homocysteine + Magnesium protoporphyrin monomethyl ester (R04237, EC 2.1.1.11). Catalysed by magnesium-protoporphyrin O-methyltransferase: B9H02_09900.
- Divinylprotochlorophyllide => Protochlorophyllide. Divinylprotochlorophyllide + 2 H+ <=> Protochlorophyllide (R06271). Catalysed by divinyl protochlorophyllide a 8-vinyl-reductase: B9H02_10075.
- Chlorophyllide => Chlorophyll a. Chlorophyllide + Phytyl diphosphate <=> Chlorophyll a + Diphosphate (R06284, EC 2.5.1.62). Catalysed by chlorophyll/bacteriochlorophyll a synthase: B9H02_02515, B9H02_04620.
- Chlorophyllide => 3-Vinylbacteriochlorophyllide a. Chlorophyllide + 2 Reduced ferredoxin + ATP + H2O + 2 H+ <=> 3-Vinylbacteriochlorophyllide a + 2 Oxidized ferredoxin + ADP + Orthophosphate (R09053, EC 1.3.7.15). Catalysed by 3,8-divinyl chlorophyllide a/chlorophyllide a reductase subunit X: B9H02_04010; 3,8-divinyl chlorophyllide a/chlorophyllide a reductase subunit Z: B9H02_00755.
- 3-Vinylbacteriochlorophyllide a => 3-Hydroxyethylbacteriochlorophyllide a. 3-Vinylbacteriochlorophyllide a + H2O <=> 3-Hydroxyethylbacteriochlorophyllide a (R09054, EC 4.2.1.165). Catalysed by 3-vinyl bacteriochlorophyllide hydratase: B9H02_04020.
- 3-Hydroxyethylbacteriochlorophyllide a => Bacteriochlorophyllide a. 3-Hydroxyethylbacteriochlorophyllide a + NAD+ <=> Bacteriochlorophyllide a + NADH + H+ (R09055, EC 1.1.1.396). Catalysed by bacteriochlorophyllide a dehydrogenase: B9H02_04015.
- Bacteriochlorophyllide b => Geranylgeranyl bacteriochlorophyllide b. Bacteriochlorophyllide b + Geranylgeranyl diphosphate <=> Geranylgeranyl bacteriochlorophyllide b + Diphosphate (R11517, EC 2.5.1.133). Catalysed by chlorophyll/bacteriochlorophyll a synthase: B9H02_02515, B9H02_04620.
- Geranylgeranyl bacteriochlorophyllide b => Bacteriochlorophyll b. Geranylgeranyl bacteriochlorophyllide b + 3 NADPH + 3 H+ <=> Bacteriochlorophyll b + 3 NADP+ (R11518, EC 1.3.1.111). Catalysed by geranylgeranyl diphosphate/geranylgeranyl-bacteriochlorophyllide a reductase: B9H02_00110.
- Bacteriochlorophyllide a => Geranylgeranyl bacteriochlorophyllide a. Geranylgeranyl diphosphate + Bacteriochlorophyllide a <=> Geranylgeranyl bacteriochlorophyllide a + Diphosphate (R11514, EC 2.5.1.133). Catalysed by chlorophyll/bacteriochlorophyll a synthase: B9H02_02515, B9H02_04620.
- Geranylgeranyl bacteriochlorophyllide a => Bacteriochlorophyll a. Bacteriochlorophyll a + 3 NADP+ <=> Geranylgeranyl bacteriochlorophyllide a + 3 NADPH + 3 H+ (R11226, EC 1.3.1.111). Catalysed by geranylgeranyl diphosphate/geranylgeranyl-bacteriochlorophyllide a reductase: B9H02_00110.
- Chlorophyllide => 3-Hydroxyethylchlorophyllide a. Chlorophyllide + H2O <=> 3-Hydroxyethylchlorophyllide a (R09059, EC 4.2.1.165). Catalysed by 3-vinyl bacteriochlorophyllide hydratase: B9H02_04020.
- 3-Hydroxyethylchlorophyllide a => 3-Hydroxyethylbacteriochlorophyllide a. 3-Hydroxyethylchlorophyllide a + 2 Reduced ferredoxin + ATP + H2O + 2 H+ <=> 3-Hydroxyethylbacteriochlorophyllide a + 2 Oxidized ferredoxin + ADP + Orthophosphate (R09060, EC 1.3.7.15). Catalysed by 3,8-divinyl chlorophyllide a/chlorophyllide a reductase subunit X: B9H02_04010; 3,8-divinyl chlorophyllide a/chlorophyllide a reductase subunit Z: B9H02_00755.
- Chlorophyllide => 8-Ethyl-12-methyl-3-vinylbacteriochlorophyllide d. Chlorophyllide + H2O <=> 8-Ethyl-12-methyl-3-vinylbacteriochlorophyllide d + Methanol + CO2 (R09061, EC 3.1.1.100). Catalysed by chlorophyllide a hydrolase: B9H02_05810.
- 8-Ethyl-12-methyl-3-vinylbacteriochlorophyllide d => 8,12-Diethyl-3-vinylbacteriochlorophyllide d. 8-Ethyl-12-methyl-3-vinylbacteriochlorophyllide d + S-Adenosyl-L-methionine <=> 8,12-Diethyl-3-vinylbacteriochlorophyllide d + S-Adenosyl-L-homocysteine (R11507, EC 2.1.1.331). Catalysed by bacteriochlorophyllide d C-12(1)-methyltransferase: B9H02_04365.
- 8,12-Diethyl-3-vinylbacteriochlorophyllide d => 12-Ethyl-8-propyl-3-vinylbacteriochlorophyllide d. 8,12-Diethyl-3-vinylbacteriochlorophyllide d + S-Adenosyl-L-methionine <=> 12-Ethyl-8-propyl-3-vinylbacteriochlorophyllide d + S-Adenosyl-L-homocysteine (R11508, EC 2.1.1.332). Catalysed by bacteriochlorophyllide d C-8(2)-methyltransferase: B9H02_09075.
- 12-Ethyl-8-propyl-3-vinylbacteriochlorophyllide d => 12-Ethyl-8-isobutyl-3-vinylbacteriochlorophyllide d. 12-Ethyl-8-propyl-3-vinylbacteriochlorophyllide d + S-Adenosyl-L-methionine <=> 12-Ethyl-8-isobutyl-3-vinylbacteriochlorophyllide d + S-Adenosyl-L-homocysteine (R11509, EC 2.1.1.332). Catalysed by bacteriochlorophyllide d C-8(2)-methyltransferase: B9H02_09075.
- Links 12-Ethyl-8-isobutyl-3-vinylbacteriochlorophyllide d and 12-Ethyl-8-isobutylbacteriochlorophyllide d. 12-Ethyl-8-isobutyl-3-vinylbacteriochlorophyllide d + H2O <=> 12-Ethyl-8-isobutylbacteriochlorophyllide d (R11513, EC 4.2.1.169). Catalysed by 3-vinyl bacteriochlorophyllide hydratase: B9H02_09070.
- Links 12-Ethyl-8-propyl-3-vinylbacteriochlorophyllide d and 12-Ethyl-8-propylbacteriochlorophyllide d. 12-Ethyl-8-propyl-3-vinylbacteriochlorophyllide d + H2O <=> 12-Ethyl-8-propylbacteriochlorophyllide d (R11512, EC 4.2.1.169). Catalysed by 3-vinyl bacteriochlorophyllide hydratase: B9H02_09070.
- Links 8,12-Diethyl-3-vinylbacteriochlorophyllide d and 8,12-Diethylbacteriochlorophyllide d. 8,12-Diethyl-3-vinylbacteriochlorophyllide d + H2O <=> 8,12-Diethylbacteriochlorophyllide d (R11511, EC 4.2.1.169). Catalysed by 3-vinyl bacteriochlorophyllide hydratase: B9H02_09070.
- Links 8-Ethyl-12-methyl-3-vinylbacteriochlorophyllide d and 8-Ethyl-12-methylbacteriochlorophyllide d. 8-Ethyl-12-methyl-3-vinylbacteriochlorophyllide d + H2O <=> 8-Ethyl-12-methylbacteriochlorophyllide d (R11510, EC 4.2.1.169). Catalysed by 3-vinyl bacteriochlorophyllide hydratase: B9H02_09070.
- Chlorophyllide b => Chlorophyll b. Chlorophyllide b + Phytyl diphosphate <=> Chlorophyll b + Diphosphate (R09067, EC 2.5.1.62). Catalysed by chlorophyll/bacteriochlorophyll a synthase: B9H02_02515, B9H02_04620.
- Protochlorophyllide => Chlorophyllide. Chlorophyllide + Oxidized ferredoxin + 2 ADP + 2 Orthophosphate <=> Protochlorophyllide + Reduced ferredoxin + 2 ATP + 2 H2O (R06282, EC 1.3.7.7). Catalysed by light-independent protochlorophyllide reductase subunit L: B9H02_10080; light-independent protochlorophyllide reductase subunit N: B9H02_10090.
- 13(1)-Oxo-magnesium-protoporphyrin IX 13-monomethyl ester => Divinylprotochlorophyllide. 13(1)-Oxo-magnesium-protoporphyrin IX 13-monomethyl ester + S-Adenosyl-L-methionine <=> Divinylprotochlorophyllide + 5'-Deoxyadenosine + L-Methionine (R06270, EC 1.21.98.3). Catalysed by anaerobic magnesium-protoporphyrin IX monomethyl ester cyclase: B9H02_09905.
- 13(1)-Hydroxy-magnesium-protoporphyrin IX 13-monomethyl ester => 13(1)-Oxo-magnesium-protoporphyrin IX 13-monomethyl ester. 13(1)-Hydroxy-magnesium-protoporphyrin IX 13-monomethyl ester + S-Adenosyl-L-methionine <=> 13(1)-Oxo-magnesium-protoporphyrin IX 13-monomethyl ester + 5'-Deoxyadenosine + L-Methionine (R06269, EC 1.21.98.3). Catalysed by anaerobic magnesium-protoporphyrin IX monomethyl ester cyclase: B9H02_09905.
- Magnesium protoporphyrin monomethyl ester => 13(1)-Hydroxy-magnesium-protoporphyrin IX 13-monomethyl ester. Magnesium protoporphyrin monomethyl ester + S-Adenosyl-L-methionine + H2O <=> 13(1)-Hydroxy-magnesium-protoporphyrin IX 13-monomethyl ester + 5'-Deoxyadenosine + L-Methionine (R06268, EC 1.21.98.3). Catalysed by anaerobic magnesium-protoporphyrin IX monomethyl ester cyclase: B9H02_09905.
- Fe2+ => Fe3+. Oxygen + 4 Fe2+ + 4 H+ <=> 4 Fe3+ + 2 H2O (R00078, EC 1.16.3.1). Catalysed by bacterioferritin: B9H02_10790.
- Cobamide coenzyme => Adenosyl cobinamide phosphate. Cobamide coenzyme + H2O <=> Adenosyl cobinamide phosphate + alpha-Ribazole (R12857). Catalysed by adenosylcobalamin phosphodiesterase: B9H02_05340.
- Cob(I)alamin => Cobamide coenzyme. ATP + Cob(I)alamin <=> Triphosphate + Cobamide coenzyme (R01492, EC 2.5.1.17). Catalysed by cob(I)alamin adenosyltransferase: B9H02_05040.
- Cobinamide => Adenosyl cobinamide. ATP + Cobinamide <=> Triphosphate + Adenosyl cobinamide (R07268, EC 2.5.1.17). Catalysed by cob(I)alamin adenosyltransferase: B9H02_05040.
- Links Bacteriochlorophyllide d and Bacteriochlorophyllide c. Bacteriochlorophyllide d + S-Adenosyl-L-methionine <=> Bacteriochlorophyllide c + S-Adenosyl-L-homocysteine (R09063, EC 2.1.1.333). Catalysed by bacteriochlorophyllide d C-20 methyltransferase: B9H02_11055.
- Bacteriochlorophyllide c => Bacteriochlorophyll c. Bacteriochlorophyllide c + trans,trans-Farnesyl diphosphate <=> Bacteriochlorophyll c + Diphosphate (R09064, EC 2.5.1.-). Catalysed by bacteriochlorophyll c synthase: B9H02_11435.
- Links Bacteriochlorophyllide d and Bacteriochlorophyll d. Bacteriochlorophyllide d + trans,trans-Farnesyl diphosphate <=> Bacteriochlorophyll d + Diphosphate (R09065, EC 2.5.1.-). Catalysed by bacteriochlorophyll c synthase: B9H02_11435.

The pathway described above: Porphyrin metabolism - Prosthecochloris sp. HL-130-GSB
KEGG pathway prs00860
Class: Metabolism > Metabolism of cofactors and vitamins

Porphyrins are a group of chemical compounds with the backbone ring structure consisting of four linked pyrrole units. Metal complexes of porphyrins, as well as those of corrinoids with the one-carbon shorter ring structure, play important biological roles. They include iron-containing heme, magnesium-containing chlorophyll, nickel-containing coenzyme F430 and cobalt-containing cobamide (such as vitamin B12 coenzyme) as shown in this map.
